Path2Models BMID000000141511: Thiamine metabolism
Organism: Lactococcus lactis subsp. cremoris (strain MG1363)
11 reactions and 10 genes.
The model assigns no subsystems; reactions are grouped by the KEGG pathway of their KEGG reaction, so a group may be only a fragment of its pathway. Arrows are two-way because the pipeline did not curate directions.

- Thiamin triphosphate + ADP <=> ATP + Thiamine diphosphate in the intracellular. ATP:thiamine-diphosphate phosphotransferase (EC 2.7.4.15, 2.7.6.2), encoded by llmg_2013. KEGG R00616.
- H(+) + AMP + Thiamine diphosphate <=> ATP + Thiamine in the intracellular. ATP:thiamine diphosphotransferase (EC 2.7.6.2), encoded by llmg_2013. KEGG R00619.
- H2O + Thiamine <=> H(+) + 4-amino-5-hydroxymethyl-2-methylpyrimidine + 5-(2-hydroxyethyl)-4-methylthiazole in the intracellular. Thiamin hydrolase (EC 3.5.99.2), encoded by llmg_1961. KEGG R02133.
- H(+) + ADP + 4-amino-2-methyl-5-phosphonatomethylpyrimidine(2-) <=> ATP + 4-amino-5-hydroxymethyl-2-methylpyrimidine in the intracellular. ATP:4-amino-5-hydroxymethyl-2-methylpyrimidine 5-phosphotransferase (EC 2.7.1.49), encoded by llmg_1217. KEGG R03471.
- H(+) + ADP + 4-methyl-5-(2-phosphonatooxyethyl)thiazole(2-) <=> ATP + 5-(2-hydroxyethyl)-4-methylthiazole in the intracellular. ATP:4-methyl-5-(2-hydroxyethyl)-thiazole 2-phosphotransferase (EC 2.7.1.50), encoded by llmg_1216. KEGG R04448.
- Thiamin triphosphate + H2O <=> H(+) + Thiamine diphosphate + phosphate in the intracellular. Thiamin-triphosphate phosphohydrolase (EC 3.6.1.28), encoded by llmg_2013. KEGG R00618.
- L-cysteine zwitterion + [Enzyme]-cysteine <=> L-alanine zwitterion + [Enzyme]-S-sulfanylcysteine in the intracellular. L-cysteine:[ThiI] sulfurtransferase (EC 2.8.1.7), encoded by llmg_0505 or llmg_1972 or llmg_2048. KEGG R07460.
- [Enzyme]-S-sulfanylcysteine + C15813 <=> C15814 in the intracellular. R07461, encoded by llmg_0395. KEGG R07461.
- 2-Methyl-4-amino-5-hydroxymethylpyrimidine diphosphate + ADP <=> ATP + 4-amino-2-methyl-5-phosphonatomethylpyrimidine(2-) in the intracellular. ATP:4-amino-2-methyl-5-phosphomethylpyrimidine phosphotransferase (EC 2.7.4.7), encoded by llmg_1217. KEGG R04509.
- H(+) + 2-Methyl-4-amino-5-hydroxymethylpyrimidine diphosphate + 4-methyl-5-(2-phosphonatooxyethyl)thiazole(2-) <=> diphosphate(3-) + thiamine(1+) monophosphate(2-) in the intracellular. 2-methyl-4-amino-5-hydroxymethylpyrimidine-diphosphate:4-methyl-5-(2-phosphoethyl)-thiazole 2-methyl-4-aminopyridine-5-methenyltransferase (EC 2.5.1.3), encoded by llmg_1218. KEGG R03223.
- H(+) + pyruvate + D-glyceraldehyde 3-phosphate <=> CO(2) + 1-deoxy-D-xylulose 5-phosphate(2-) in the intracellular. 1-Deoxy-D-xylulose-5-phosphate pyruvate-lyase (carboxylating) (EC 2.2.1.7), encoded by llmg_0749. KEGG R05636.

Genes: llmg_2013, llmg_1961, llmg_0395, llmg_0505, llmg_1972, llmg_2048, llmg_1216, llmg_1217, llmg_1218, llmg_0749